A KEGG organism pathway
Organism: Peptoniphilus sp. GNH (Prokaryotes > Bacteria > other Bacillota > Peptoniphilus)
The steps and any description are KEGG's general ones. This genome's genes are matched to them by orthology.

Reaction sequence 1
(1) D-Fructose 6-phosphate + D-Glyceraldehyde 3-phosphate <=> D-Erythrose 4-phosphate + D-Xylulose 5-phosphate (R01067, EC 2.2.1.1). Catalysed by transketolase: tkt (LV469_03770).
(2) D-Erythrose 4-phosphate + D-Fructose 6-phosphate <=> Sedoheptulose 7-phosphate + D-Glyceraldehyde 3-phosphate. Sedoheptulose 7-phosphate + D-Glyceraldehyde 3-phosphate <=> D-Erythrose 4-phosphate + D-Fructose 6-phosphate (R08575, EC 2.2.1.2). Catalysed by transaldolase: fsa (LV469_02425).
(3) Sedoheptulose 7-phosphate + D-Glyceraldehyde 3-phosphate <=> D-Ribose 5-phosphate + D-Xylulose 5-phosphate (R01641, EC 2.2.1.1). Catalysed by transketolase: tkt.
(4) D-Xylulose 5-phosphate <=> D-Ribulose 5-phosphate. D-Ribulose 5-phosphate <=> D-Xylulose 5-phosphate (R01529, EC 5.1.3.1). Catalysed by ribulose-phosphate 3-epimerase: rpe (LV469_01505).
(5) D-Ribulose 5-phosphate <=> D-Ribose 5-phosphate. D-Ribose 5-phosphate <=> D-Ribulose 5-phosphate (R01056, EC 5.3.1.6). Catalysed by ribose 5-phosphate isomerase B: rpiB (LV469_06335).

Reaction sequence 2
(1) Acetyl-CoA <=> Acetyl phosphate. Acetyl-CoA + Orthophosphate <=> CoA + Acetyl phosphate (R00230, EC 2.3.1.8). Catalysed by phosphate acetyltransferase: pta (LV469_07430).
(2) Acetyl phosphate <=> Acetate. ATP + Acetate <=> ADP + Acetyl phosphate (R00315, EC 2.7.2.1). Catalysed by acetate kinase: LV469_01565.

Reaction sequence 3 (genes listed for only part of it)
(1) CO2 + D-Ribulose 1,5-bisphosphate <=> 3-Phospho-D-glycerate. Reaction R00024. No gene is listed for this step.
(2) 3-Phospho-D-glycerate <=> 3-Phospho-D-glyceroyl phosphate. ATP + 3-Phospho-D-glycerate <=> ADP + 3-Phospho-D-glyceroyl phosphate (R01512, EC 2.7.2.3). Catalysed by phosphoglycerate kinase: LV469_07160.
(3) 3-Phospho-D-glyceroyl phosphate <=> D-Glyceraldehyde 3-phosphate. D-Glyceraldehyde 3-phosphate + Orthophosphate + NAD+ <=> 3-Phospho-D-glyceroyl phosphate + NADH + H+ (R01061, EC 1.2.1.12). Catalysed by glyceraldehyde 3-phosphate dehydrogenase (phosphorylating): gap (LV469_06250), gap (LV469_07155).
(4) D-Glyceraldehyde 3-phosphate <=> Glycerone phosphate (R01015, EC 5.3.1.1). Catalysed by triosephosphate isomerase (TIM): tpiA (LV469_07165).
(5) D-Glyceraldehyde 3-phosphate + Glycerone phosphate <=> D-Fructose 1,6-bisphosphate. D-Fructose 1,6-bisphosphate <=> Glycerone phosphate + D-Glyceraldehyde 3-phosphate (R01068, EC 4.1.2.13). Catalysed by fructose-bisphosphate aldolase, class I: LV469_03715.
(6) D-Fructose 1,6-bisphosphate <=> D-Fructose 6-phosphate. D-Fructose 1,6-bisphosphate + H2O <=> D-Fructose 6-phosphate + Orthophosphate (R00762, EC 3.1.3.11). Catalysed by fructose-1,6-bisphosphatase II: glpX (LV469_02420).
(7) D-Fructose 6-phosphate + D-Glyceraldehyde 3-phosphate <=> D-Erythrose 4-phosphate + D-Xylulose 5-phosphate. Reaction R01067 (tkt), as in step 1 of reaction sequence 1.
(8) D-Erythrose 4-phosphate + Glycerone phosphate <=> Sedoheptulose 1,7-bisphosphate. Sedoheptulose 1,7-bisphosphate <=> Glycerone phosphate + D-Erythrose 4-phosphate (R01829, EC 4.1.2.13). Catalysed by fructose-bisphosphate aldolase, class I: LV469_03715.
(9) From the product of step 7: D-Erythrose 4-phosphate + D-Fructose 6-phosphate <=> Sedoheptulose 7-phosphate + D-Glyceraldehyde 3-phosphate. Reaction R08575 (fsa), as in step 2 of reaction sequence 1.
(10) From the product of step 8: Sedoheptulose 1,7-bisphosphate <=> Sedoheptulose 7-phosphate. Reaction R01845. No gene is listed for this step.
(11) Sedoheptulose 7-phosphate + D-Glyceraldehyde 3-phosphate <=> D-Ribose 5-phosphate + D-Xylulose 5-phosphate. Reaction R01641 (tkt), as in step 3 of reaction sequence 1.
(12) D-Ribose 5-phosphate <=> D-Ribulose 5-phosphate. Reaction R01056 (rpiB), as in step 5 of reaction sequence 1.
(13) From the product of step 11: D-Xylulose 5-phosphate <=> D-Ribulose 5-phosphate. Reaction R01529 (rpe), as in step 4 of reaction sequence 1.
(14) D-Ribulose 5-phosphate <=> D-Ribulose 1,5-bisphosphate. Reaction R01523. No gene is listed for this step.

Further reactions
  Acetoacetyl-CoA <=> Acetyl-CoA. 2 Acetyl-CoA <=> CoA + Acetoacetyl-CoA (R00238, EC 2.3.1.9). Catalysed by acetyl-CoA C-acetyltransferase: LV469_06310.
  Acetyl-CoA <=> Pyruvate. 2 Reduced ferredoxin + Acetyl-CoA + CO2 + 2 H+ <=> 2 Oxidized ferredoxin + Pyruvate + CoA (R01196, EC 1.2.7.1, 1.2.7.11). Catalysed by 2-oxoglutarate/2-oxoacid ferredoxin oxidoreductase subunit alpha: LV469_04335; 2-oxoglutarate/2-oxoacid ferredoxin oxidoreductase subunit beta: LV469_04330; pyruvate-ferredoxin/flavodoxin oxidoreductase: nifJ (LV469_08705).
  Acetyl-CoA <=> Pyruvate. Pyruvate + CoA + Oxidized flavodoxin <=> Acetyl-CoA + CO2 + Reduced flavodoxin (R10866, EC 1.2.8.1). Catalysed by pyruvate-ferredoxin/flavodoxin oxidoreductase: nifJ.
  Pyruvate <=> Phosphoenolpyruvate. ATP + Pyruvate + H2O <=> AMP + Phosphoenolpyruvate + Orthophosphate (R00199, EC 2.7.9.2). Catalysed by pyruvate, water dikinase: ppsA (LV469_08315).
  Pyruvate <=> Oxaloacetate. ATP + Pyruvate + HCO3- <=> ADP + Orthophosphate + Oxaloacetate (R00344, EC 6.4.1.1). Catalysed by pyruvate carboxylase: LV469_08505.
  Succinyl-CoA <=> 2-Oxoglutarate. 2 Reduced ferredoxin + Succinyl-CoA + CO2 + 2 H+ <=> 2 Oxidized ferredoxin + 2-Oxoglutarate + CoA (R01197, EC 1.2.7.11, 1.2.7.3). Catalysed by 2-oxoglutarate/2-oxoacid ferredoxin oxidoreductase subunit alpha: LV469_04335; 2-oxoglutarate/2-oxoacid ferredoxin oxidoreductase subunit beta: LV469_04330; 2-oxoglutarate ferredoxin oxidoreductase subunit delta: LV469_04340.
  (R)-3-Hydroxybutanoyl-CoA <=> Crotonoyl-CoA. (R)-3-Hydroxybutanoyl-CoA <=> Crotonoyl-CoA + H2O (R03027, EC 4.2.1.55). Catalysed by 3-hydroxybutyryl-CoA dehydratase: LV469_06315.
  2-Oxoglutarate <=> L-Glutamate. L-Glutamate + NADP+ + H2O <=> 2-Oxoglutarate + Ammonia + NADPH + H+ (R00248, EC 1.4.1.4). Catalysed by glutamate dehydrogenase (NADP+): gdhA (LV469_07990).
  2-Phospho-D-glycerate <=> Phosphoenolpyruvate. 2-Phospho-D-glycerate <=> Phosphoenolpyruvate + H2O (R00658, EC 4.2.1.11). Catalysed by enolase 1/2/3: eno (LV469_07175).
  (3S)-3-Hydroxyadipyl-CoA <=> 3-Oxoadipyl-CoA. (3S)-3-Hydroxyadipyl-CoA + NAD+ <=> 3-Oxoadipyl-CoA + NADH + H+ (R06941, EC 1.1.1.157). Catalysed by 3-hydroxybutyryl-CoA dehydrogenase: LV469_06300.
  Formate + Tetrahydrofolate <=> 10-Formyltetrahydrofolate. Tetrahydrofolate + Formate + ATP <=> ADP + Orthophosphate + 10-Formyltetrahydrofolate (R00943, EC 6.3.4.3). Catalysed by formate--tetrahydrofolate ligase: LV469_04740.
  10-Formyltetrahydrofolate <=> 5,10-Methenyltetrahydrofolate. 5,10-Methenyltetrahydrofolate + H2O <=> 10-Formyltetrahydrofolate + H+ (R01655, EC 3.5.4.9). Catalysed by methylenetetrahydrofolate dehydrogenase (NADP+) / methenyltetrahydrofolate cyclohydrolase: LV469_07780.
  5,10-Methenyltetrahydrofolate <=> 5,10-Methylenetetrahydrofolate. 5,10-Methylenetetrahydrofolate + NADP+ <=> 5,10-Methenyltetrahydrofolate + NADPH (R01220, EC 1.5.1.5). Catalysed by methylenetetrahydrofolate dehydrogenase (NADP+) / methenyltetrahydrofolate cyclohydrolase: LV469_07780.
  D-Altronate <=> 2-Dehydro-3-deoxy-D-gluconate. D-Altronate <=> 2-Dehydro-3-deoxy-D-gluconate + H2O (R01540, EC 4.2.1.7). Catalysed by altronate dehydratase small subunit: LV469_02720; altronate dehydratase large subunit: LV469_02715.
  D-Fructose 6-phosphate <=> D-Fructose 1,6-bisphosphate. ATP + D-Fructose 6-phosphate <=> ADP + D-Fructose 1,6-bisphosphate (R00756, EC 2.7.1.11). Catalysed by 6-phosphofructokinase 1: pfkA (LV469_07255).
  Glycolate <=> Glyoxylate. Glycolate + Oxygen <=> Glyoxylate + Hydrogen peroxide (R00475, EC 1.1.3.15). Catalysed by glycolate dehydrogenase FAD-linked subunit: LV469_03905.
  Glycolate <=> Glyoxylate. Glycolate + Acceptor <=> Glyoxylate + Reduced acceptor (R00476, EC 1.1.99.14). Catalysed by glycolate dehydrogenase FAD-linked subunit: LV469_03905.
  Pyruvate <=> Phosphoenolpyruvate. ATP + Pyruvate <=> ADP + Phosphoenolpyruvate (R00200, EC 2.7.1.40). Catalysed by pyruvate kinase: pyk (LV469_07260).
  Pyruvate <=> Acetyl-CoA. Acetyl-CoA + Formate <=> CoA + Pyruvate (R00212, EC 2.3.1.54). Catalysed by formate C-acetyltransferase: pflB (LV469_07220).
  (S)-3-Hydroxybutanoyl-CoA <=> Acetoacetyl-CoA. (S)-3-Hydroxybutanoyl-CoA + NADP+ <=> Acetoacetyl-CoA + NADPH + H+ (R01976, EC 1.1.1.157). Catalysed by 3-hydroxybutyryl-CoA dehydrogenase: LV469_06300.
  D-Ribose 5-phosphate <=> 5-Phospho-alpha-D-ribose 1-diphosphate. ATP + D-Ribose 5-phosphate <=> AMP + 5-Phospho-alpha-D-ribose 1-diphosphate (R01049, EC 2.7.6.1). Catalysed by ribose-phosphate pyrophosphokinase: LV469_00700.
  2-Phospho-D-glycerate <=> 3-Phospho-D-glycerate (R01518, EC 5.4.2.12). Catalysed by 2,3-bisphosphoglycerate-independent phosphoglycerate mutase: gpmI (LV469_07170); 2,3-bisphosphoglycerate-independent phosphoglycerate mutase: apgM (LV469_07245).
  Ammonia <=> L-Glutamine. ATP + L-Glutamate + Ammonia <=> ADP + Orthophosphate + L-Glutamine (R00253, EC 6.3.1.2). Catalysed by glutamine synthetase: LV469_07270.
  3'-Phosphoadenylyl sulfate <=> Adenylyl sulfate. 3'-Phosphoadenylyl sulfate + H2O <=> Adenylyl sulfate + Orthophosphate (R00508, EC 3.1.3.7). Catalysed by bifunctional oligoribonuclease and PAP phosphatase NrnA: LV469_01170.
  Carbamoyl phosphate <=> Ammonia + CO2. ATP + Ammonia + HCO3- <=> ADP + Carbamoyl phosphate + H2O (R00150, EC 2.7.2.2). Catalysed by carbamate kinase: arcC (LV469_03560).
  D-Fructose 1-phosphate <=> Glycerone phosphate. D-Fructose 1-phosphate <=> Glycerone phosphate + D-Glyceraldehyde (R02568, EC 4.1.2.13). Catalysed by fructose-bisphosphate aldolase, class I: LV469_03715.
  D-Glucose 1-phosphate <=> alpha-D-Glucose 6-phosphate (R00959, EC 5.4.2.2). Catalysed by phosphoglucomutase: LV469_01000.
  Butanoyl-CoA <=> Crotonoyl-CoA. Butanoyl-CoA + FAD <=> FADH2 + Crotonoyl-CoA (R01175, EC 1.3.8.1). Catalysed by butyryl-CoA dehydrogenase: LV469_02755, LV469_08095.
  L-Threonine <=> Glycine. L-Threonine <=> Glycine + Acetaldehyde (R00751, EC 4.1.2.48). Catalysed by threonine aldolase: LV469_06650.
  (S)-Lactate <=> Pyruvate. (S)-Lactate + NAD+ <=> Pyruvate + NADH + H+ (R00703, EC 1.1.1.27). Catalysed by L-lactate dehydrogenase: LV469_04770.
  N-Succinyl-LL-2,6-diaminoheptanedioate <=> LL-2,6-Diaminoheptanedioate. N-Succinyl-LL-2,6-diaminoheptanedioate + H2O <=> Succinate + LL-2,6-Diaminoheptanedioate (R02734, EC 3.5.1.18). Catalysed by succinyl-diaminopimelate desuccinylase: LV469_00790.
  Butanal <=> 1-Butanol. Butanal + NADH + H+ <=> 1-Butanol + NAD+ (R03544, EC 1.1.1.-). Catalysed by butanol dehydrogenase: LV469_08335.
  Butanal <=> 1-Butanol. Butanal + NADPH + H+ <=> 1-Butanol + NADP+ (R03545, EC 1.1.1.-). Catalysed by butanol dehydrogenase: LV469_08335.
  D-Allose 6-phosphate <=> D-Allulose 6-phosphate (R09030, EC 5.3.1.6). Catalysed by ribose 5-phosphate isomerase B: rpiB.
  3-Hydroxy-3-(4-methylpent-3-en-1-yl)glutaryl-CoA <=> 7-Methyl-3-oxo-6-octenoyl-CoA. 3-Hydroxy-3-(4-methylpent-3-en-1-yl)glutaryl-CoA <=> 7-Methyl-3-oxo-6-octenoyl-CoA + Acetate (R08090, EC 4.1.3.4). Catalysed by hydroxymethylglutaryl-CoA lyase: LV469_04360.
  Lactoyl-CoA <=> (S)-Lactate. Lactoyl-CoA + Acetate <=> (S)-Lactate + Acetyl-CoA (R05508, EC 2.8.3.1). Catalysed by propionate CoA-transferase: LV469_04650, LV469_06965.

Name of this pathway: Microbial metabolism in diverse environments - Peptoniphilus sp. GNH
KEGG pathway amei01120
Class: Pathway map

Modules complete in this genome
  Pentose phosphate pathway, non-oxidative phase, fructose-6P => ribose-5P (M00007)
  Phosphate acetyltransferase-acetate kinase pathway, acetyl-CoA => acetate (M00579)
